Cardiolipin Biosynthesis CL(10:0/12:0/23:1(9Z)/23:1(11Z)) (PW003984)

Organism: Saccharomyces cerevisiae S288C
Source: YMDB

Reactions of these enzymes among the pathway's metabolites:
1. PA(10:0/12:0) + Hydrogen Ion + Cytidine triphosphate => Pyrophosphate + CDP-DG(10:0/12:0); enzyme: Phosphatidate cytidylyltransferase (CDS1), Phosphatidate cytidylyltransferase, mitochondrial (TAM41)
2. CDP-DG(10:0/12:0) + Glycerol 3-phosphate => PGP(16:0/16:0) + Hydrogen Ion + Cytidine monophosphate; enzyme: CDP-diacylglycerol--glycerol-3-phosphate 3-phosphatidyltransferase (PGS1)
3. PGP(16:0/16:0) + water => phosphate + PG(16:0/16:0); enzyme: Phosphatidylglycerophosphatase GEP4, mitochondrial (GEP4)
4. PG(16:0/16:0) + CDP-DG(23:1(9Z)/23:1(11Z)) => Cytidine monophosphate + Hydrogen Ion + CL(10:0/12:0/23:1(9Z)/23:1(11Z)); enzyme: Cardiolipin synthase (CRD1)
5. CL(10:0/12:0/23:1(9Z)/23:1(11Z)) => 1-MLCL(0:0/10:0/12:0/23:1(9Z)); enzyme: Cld1p (N1P9W4)
6. 2-MLCL(10:0/12:0/23:1(9Z)/0:0) => CL(10:0/12:0/23:1(9Z)/23:1(11Z)); enzyme: Taz1p (N1NWI7)

Proteins:
Probable 1-acyl-sn-glycerol-3-phosphate acyltransferase (SLC1, YDL052C, P33333); Glycerol-3-phosphate O-acyltransferase 1 (GPT1, YBL011W, P32784); Glycerol-3-phosphate O-acyltransferase 2 (GPT2, YKR067W, P36148); Lysophospholipid acyltransferase (ALE1, YOR175C, Q08548); CDP-diacylglycerol--glycerol-3-phosphate 3-phosphatidyltransferase (PGS1, YCL004W, P25578); Phosphatidate cytidylyltransferase (CDS1, YBR029C, P38221); Cardiolipin synthase (CRD1, YDL142C, Q07560); Lipase 5 (TGL5, YOR081C, Q12043); Lipase 4 (TGL4, YKR089C, P36165); Phosphatidylglycerophosphatase GEP4, mitochondrial (GEP4, YHR100C, P38812); Taz1p (N1NWI7); Cld1p (N1P9W4); Mitochondrial distribution and morphology protein 35 (MDM35, YKL053C-A, O60200); Mitochondrial distribution and morphology protein 10 (MDM10, YAL010C, P18409); Maintenance of mitochondrial morphology protein 1 (MMM1, YLL006W, P41800); Mitochondrial distribution and morphology protein 34 (MDM34, YGL219C, P53083); Phosphatidate cytidylyltransferase, mitochondrial (TAM41, YGR046W, P53230); Protein UPS1, mitochondrial (UPS1, YLR193C, Q05776); Lysophosphatidic acid:oleoyl-CoA acyltransferase 1 (LOA1, YPR139C, Q06508); Mitochondrial distribution and morphology protein 12 (MDM12, YOL009C, Q92328)

Metabolites:
Coenzyme A; Glycerol 3-phosphate; Pyrophosphate; LPA(16:0/0:0); Cytidine triphosphate; Palmityl-CoA; Dihydroxyacetone phosphate; Cytidine monophosphate; NADPH; NADP; hexadec-2-enoyl-CoA; palmitoyl-CoA; hydron; water; phosphate; PA(16:0/16:1(9Z)); CL(10:0/12:0/23:1(9Z)/23:1(11Z)); 1-MLCL(0:0/10:0/12:0/23:1(9Z)); 2-MLCL(10:0/12:0/23:1(9Z)/0:0); CDP-DG(10:0/12:0); CDP-DG(23:1(9Z)/23:1(11Z)); PA(10:0/12:0); PGP(16:0/16:0); PG(16:0/16:0); Glycerone phosphate